De Novo Triacylglycerol Biosynthesis TG(20:3(5Z,8Z,11Z)/18:1(9Z)/22:4(7Z,10Z,13Z,16Z)) (PW157417)

Organism: Bos taurus
Category: Metabolic
Propagated by homology from PW024026

Description
A triglyceride (TG, triacylglycerol, TAG, or triacylglyceride) is an ester derived from glycerol and three fatty acids. Triglycerides are the main constituents of body fat in humans and other animals, as well as vegetable fat. They are also present in the blood to enable the bidirectional transference of adipose fat and blood glucose from the liver, and are a major component of human skin oils. (Wikipedia) De novo biosynthesis of triglycerides is also known as the phosphatidic acid pathway, and it is mainly associated with the liver and adipose tissue. All membrane-localized enzymes are coloured dark green in the image. First, dihydroxyacetone phosphate (or glycerone phosphate) from glycolysis is used by the cytosolic enzyme glycerol-3-phosphate dehydrogenase [NAD(+)] to synthesize sn-glycerol 3-phosphate. Second, the mitochondrial outer membrane enzyme glycerol-3-phosphate acyltransferase esterifies an acyl-group to the sn-1 position of sn-glycerol 3-phosphate to form 1-acyl-sn-glycerol 3-phosphate (lysophosphatidic acid or LPA). The next three steps are localized to the endoplasmic reticulum membrane. The enzyme 1-acyl-sn-glycerol-3-phosphate acyltransferase converts LPA into phosphatidic acid (1,2-diacyl-sn-glycerol 3-phosphate) by esterifying an acyl-group to the sn-2 position of the glycerol backbone. Next, magnesium-dependent phosphatidate phosphatase catalyzes the conversion of phosphatidic acid into diacylglycerol. Last, the enzyme diacylglycerol O-acyltransferase synthesizes triacylglycerol from diacylglycerol and a fatty acyl-CoA.

Proteins
Glycerol-3-phosphate dehydrogenase [NAD(+)], cytoplasmic (GPD1, Q5EA88)

Metabolites
Adrenoyl-CoA; Coenzyme A; DG(20:3(5Z,8Z,11Z)/18:1(9Z)/0:0); Dihydroxyacetone phosphate; Glycerol 3-phosphate; Hydrogen Ion; LysoPA(20:3(5Z,8Z,11Z)/0:0); Meadoyl-CoA; NAD; NADH; Oleoyl-CoA; PA(20:3(5Z,8Z,11Z)/18:1(9Z)); Phosphate; TG(20:3(5Z,8Z,11Z)/18:1(9Z)/22:4(7Z,10Z,13Z,16Z)); Water

Reactions among these elements
1. Dihydroxyacetone phosphate + NADH => Glycerol 3-phosphate + NAD; catalysed by Glycerol-3-phosphate dehydrogenase [NAD(+)], cytoplasmic (GPD1)
2. Meadoyl-CoA + Glycerol 3-phosphate => Coenzyme A + LysoPA(20:3(5Z,8Z,11Z)/0:0); catalysed by Glycerol-3-phosphate acyltransferase (GNPAT)
3. LysoPA(20:3(5Z,8Z,11Z)/0:0) + Oleoyl-CoA => Coenzyme A + PA(20:3(5Z,8Z,11Z)/18:1(9Z)); catalysed by 1-Acyl-sn-glycerol-3-phosphate acyltransferase
4. PA(20:3(5Z,8Z,11Z)/18:1(9Z)) + Water => DG(20:3(5Z,8Z,11Z)/18:1(9Z)/0:0) + Phosphate; catalysed by Phosphatidate phosphatase
5. DG(20:3(5Z,8Z,11Z)/18:1(9Z)/0:0) + Adrenoyl-CoA => TG(20:3(5Z,8Z,11Z)/18:1(9Z)/22:4(7Z,10Z,13Z,16Z)) + Coenzyme A; catalysed by Diacylglycerol O-acyltransferase